iMiceBrain_APOE_annotated_FINAL (BaloniLab/iMiceBrain): Triacylglycerol synthesis
Organism: Mus musculus
8 reactions and 20 genes.

- R Total Coenzyme A + Glycerol 3-Phosphate -> 2 H+ + CoA + Lysophosphatidic Acid in the cytoplasm. Glycerol-3-Phosphate Acyltransferase, encoded by Gpam or Mboat2.
- 2 H+ + R Total 2 Coenzyme A + Lysophosphatidic Acid -> CoA + Phosphatidate in the cytoplasm. 1-Acylglycerol-3-Phosphate O-Acyltransferase 1, encoded by Agpat2 or Gpat4 or Agpat4 or Agpat3 or Agpat5 or Agpat1 or Mboat2.
- H2O + Phosphatidate -> Orthophosphate + Diglyceride in the cytoplasm. Phosphatidic acid phosphatase, encoded by Plpp2 or Plpp1 or Plpp3.
- Diglyceride + R Total 3 Coenzyme A -> CoA + Triglyceride in the cytoplasm. Diacylglycerol acyltransferase, encoded by Dgat1 or Dgat2.
- H2O + Triglyceride -> H+ + Diglyceride + R Total 3 Position in the cytoplasm. Lipase, encoded by Lpl or Lipc or Cel or Pnpla3.
- H2O + Diglyceride -> H+ + R Total + Monoacylglycerol 2 in the cytoplasm. Lipase, encoded by Lpl or Cel.
- R Total Coenzyme A + Monoacylglycerol 2 -> CoA + Diglyceride in the cytoplasm. Monoacylglycerol acyltransferase, encoded by Mogat1 or Mogat2.
- H2O + Monoacylglycerol 2 -> H+ + R Total 2 Position + Glycerol in the cytoplasm. Lipase, encoded by Mgll.

Genes: Agpat2, Gpat4, Agpat4, Agpat3, Agpat5, Agpat1, Mboat2, Gpam, Dgat1, Dgat2, Lpl, Lipc, Cel, Pnpla3, Mogat1, Mogat2, Mgll, Plpp2, Plpp1, Plpp3